One subsystem of Path2Models BMID000000141007, a genome-scale metabolic model of Bradyrhizobium sp. (strain ORS278): 6 reactions and 11 genes.
The model assigns no subsystems; reactions are grouped by the KEGG pathway of their KEGG reaction, so a group may be only a fragment of its pathway. Arrows are two-way because the pipeline did not curate directions.

reaction | equation | compartment | EC | gene rule | PMID
4-fluoromuconolactone lactonohydrolase | H2O + 4-Fluoromuconolactone ⇌ 2 H(+) + maleylacetate + fluoride | intracellular | 3.1.1.45 | BRADO0895 or BRADO1986 or BRADO2952 or BRADO3398 or BRADO5403 or BRADO7139 | -
5-fluoromuconolactone lactonohydrolase | H2O + 5-Fluoromuconolactone ⇌ 2 H(+) + maleylacetate + fluoride | intracellular | 3.1.1.45 | BRADO0895 or BRADO1986 or BRADO2952 or BRADO3398 or BRADO5403 or BRADO7139 | -
2-maleylacetate:NAD+ oxidoreductase | H(+) + maleylacetate + NAD(+) + bromide ⇌ H(+) + NADH(2-) + 2-bromomaleylacetate | intracellular | 1.3.1.32 | BRADO2265 | -
3-fluorocatechol:oxygen 1,2-oxidoreductase | 2 H(+) + 2-fluoromuconate ⇌ dioxygen + 3-fluorocatechol | intracellular | 1.13.11.1 | BRADO0539 or BRADO2272 | -
4-fluorocatechol:oxygen 1,2-oxidoreductase | 2 H(+) + 3-Fluoro-cis,cis-muconate ⇌ dioxygen + 4-Fluorocatechol | intracellular | 1.13.11.1 | BRADO0539 or BRADO2272 | -
3,5-dibromo-4-hydroxybenzamide hydro-lyase (nitrile-forming) | H2O + 3,5-dibromo-4-oxidobenzonitrile(1-) ⇌ 3,5-Dibromo-4-hydroxybenzamide | intracellular | 4.2.1.84 | BRADO3845 or BRADO3846 | -

Genes: BRADO0895, BRADO1986, BRADO2952, BRADO3398, BRADO5403, BRADO7139, BRADO0539, BRADO2272, BRADO2265, BRADO3845, BRADO3846

Subsystem: Fluorobenzoate degradation